Pathway: Biosynthesis of secondary metabolites - Pragia fontium (part 2 of 2)
KEGG pathway pfq01110
Organism: Pragia fontium (Prokaryotes > Bacteria > Enterobacteria > Pragia)
Genes are placed on KEGG's reference pathway by orthology. The organism may not use every step.

Further reactions:
Hydroxypyruvate <=> D-Glycerate. D-Glycerate + NADP+ <=> Hydroxypyruvate + NADPH + H+ (R01392, EC 1.1.1.79, 1.1.1.81). Catalysed by glyoxylate/hydroxypyruvate/2-ketogluconate reductase: QQ39_00610.
Glycine <=> Ammonia. Glycine + Tetrahydrofolate + NAD+ <=> 5,10-Methylenetetrahydrofolate + Ammonia + CO2 + NADH + H+ (R01221, EC 1.4.1.27). Catalysed by glycine cleavage system P protein (glycine dehydrogenase): QQ39_03245; dihydrolipoyl dehydrogenase: QQ39_04600, QQ39_16700; glycine cleavage system T protein (aminomethyltransferase): gcvT (QQ39_03235); glycine cleavage system H protein: QQ39_03240, QQ39_05640.
Anthraniloyl-CoA <=> 2-Methylquinolin-4-ol. Anthraniloyl-CoA + 2 Malonyl-CoA <=> 2-Methylquinolin-4-ol + 3 CO2 + 3 CoA (R12049, EC 2.3.1.-). Catalysed by acyl carrier protein: QQ39_00305, QQ39_00310, QQ39_09040.
Indoleglycerol phosphate <=> Indole. Indoleglycerol phosphate <=> Indole + D-Glyceraldehyde 3-phosphate (R02340, EC 4.2.1.20). Catalysed by tryptophan synthase alpha chain: QQ39_08950; tryptophan synthase beta chain: QQ39_08955.
L-Methionine <=> S-Adenosyl-L-methionine. Orthophosphate + Diphosphate + S-Adenosyl-L-methionine <=> ATP + L-Methionine + H2O (R00177, EC 2.5.1.6). Catalysed by S-adenosylmethionine synthetase: QQ39_03100.
Prephenate <=> L-Arogenate. Oxaloacetate + L-Arogenate <=> L-Aspartate + Prephenate (R01731, EC 2.6.1.57). Catalysed by aromatic-amino-acid transaminase: QQ39_10650.
L-Arogenate <=> L-Phenylalanine. L-Arogenate <=> L-Phenylalanine + H2O + CO2 (R00691, EC 4.2.1.51, 4.2.1.91). Catalysed by cyclohexadienyl dehydratase: QQ39_13805; chorismate mutase / prephenate dehydratase: pheA.
L-Glutamate + L-Cysteine => gamma-L-Glutamyl-L-cysteine. ATP + L-Glutamate + L-Cysteine <=> ADP + Orthophosphate + gamma-L-Glutamyl-L-cysteine (R00894, EC 6.3.2.2). Catalysed by glutamate---cysteine ligase: QQ39_12910.
trans,trans-Farnesyl diphosphate <=> di-trans,poly-cis-Undecaprenyl diphosphate. trans,trans-Farnesyl diphosphate + 8 Isopentenyl diphosphate <=> di-trans,poly-cis-Undecaprenyl diphosphate + 8 Diphosphate (R06447, EC 2.5.1.31). Catalysed by undecaprenyl diphosphate synthase: QQ39_14010.
trans,trans-Farnesyl diphosphate <=> all-trans-Octaprenyl diphosphate. trans,trans-Farnesyl diphosphate + 5 Isopentenyl diphosphate <=> all-trans-Octaprenyl diphosphate + 5 Diphosphate (R09248, EC 2.5.1.90). Catalysed by octaprenyl-diphosphate synthase: QQ39_02325.
Acyl-carrier protein + Malonyl-CoA <=> Malonyl-[acyl-carrier protein]. Malonyl-CoA + Acyl-carrier protein <=> CoA + Malonyl-[acyl-carrier protein] (R01626, EC 2.3.1.39). Catalysed by [acyl-carrier-protein] S-malonyltransferase: QQ39_09030.
Acetyl-CoA <=> Malonyl-CoA. ATP + Acetyl-CoA + HCO3- <=> ADP + Orthophosphate + Malonyl-CoA (R00742, EC 6.4.1.2). Catalysed by acetyl-CoA carboxylase, biotin carboxylase subunit: QQ39_15530; acetyl-CoA carboxylase carboxyl transferase subunit alpha: QQ39_13955; acetyl-CoA carboxylase carboxyl transferase subunit beta: QQ39_12230; acetyl-CoA carboxylase biotin carboxyl carrier protein: QQ39_15525.
Acetate <=> Acetyl-CoA. ATP + Acetate + CoA <=> AMP + Diphosphate + Acetyl-CoA (R00235, EC 6.2.1.1). Catalysed by acetyl-CoA synthetase: QQ39_16580.
cis-beta-D-Glucosyl-2-hydroxycinnamate <=> cis-2-Hydroxycinnamate. cis-beta-D-Glucosyl-2-hydroxycinnamate + H2O <=> cis-2-Hydroxycinnamate + D-Glucose (R04998, EC 3.2.1.21). Catalysed by beta-glucosidase: QQ39_09090.
Malonyl-CoA <=> Dodecanoyl-[acyl-carrier protein]. Malonyl-CoA + Acetyl-CoA <=> Dodecanoyl-[acyl-carrier protein] (R11671). Catalysed by 3-oxoacyl-[acyl-carrier protein] reductase: fabG (QQ39_00250), QQ39_01775, QQ39_03545, QQ39_08750, fabG (QQ39_09035), QQ39_10205; enoyl-[acyl-carrier protein] reductase I: QQ39_09285; [acyl-carrier-protein] S-malonyltransferase: QQ39_09030.
L-Aspartate <=> Oxaloacetate. L-Aspartate + 2-Oxoglutarate <=> Oxaloacetate + L-Glutamate (R00355, EC 2.6.1.1). Catalysed by aspartate aminotransferase: QQ39_11335.
Oxaloacetate <=> Phosphoenolpyruvate. ATP + Oxaloacetate <=> ADP + Phosphoenolpyruvate + CO2 (R00341, EC 4.1.1.49). Catalysed by phosphoenolpyruvate carboxykinase (ATP): QQ39_01350.
Phosphoenolpyruvate + Glycerone <=> Pyruvate + Glycerone phosphate (R01012, EC 2.7.1.121). Catalysed by phosphoenolpyruvate---glycerone phosphotransferase subunit DhaK: QQ39_02935.
Pyruvate <=> Phosphoenolpyruvate. ATP + Pyruvate + H2O <=> AMP + Phosphoenolpyruvate + Orthophosphate (R00199, EC 2.7.9.2). Catalysed by pyruvate, water dikinase: QQ39_08525.
Pyruvate <=> Phosphoenolpyruvate. ATP + Pyruvate <=> ADP + Phosphoenolpyruvate (R00200, EC 2.7.1.40). Catalysed by pyruvate kinase: QQ39_09375, QQ39_09970.
Pyruvate <=> Acetyl-CoA. Pyruvate + CoA + NAD+ <=> Acetyl-CoA + CO2 + NADH + H+ (R00209, EC 1.2.1.104). Catalysed by pyruvate dehydrogenase E1 component: aceE (QQ39_04590); dihydrolipoyl dehydrogenase: QQ39_04600, QQ39_16700; pyruvate dehydrogenase E2 component (dihydrolipoyllysine-residue acetyltransferase): aceF (QQ39_04595).
Pyruvate <=> Acetyl-CoA. 2 Reduced ferredoxin + Acetyl-CoA + CO2 + 2 H+ <=> 2 Oxidized ferredoxin + Pyruvate + CoA (R01196, EC 1.2.7.1). Catalysed by pyruvate-ferredoxin/flavodoxin oxidoreductase: QQ39_08560.
4-Coumarate <=> 4-Hydroxystyrene. 4-Coumarate <=> 4-Hydroxystyrene + CO2 (R02952, EC 4.1.1.102). Catalysed by flavin prenyltransferase: QQ39_12205.
Dopamine <=> 3,4-Dihydroxyphenylacetaldehyde. Dopamine + H2O + Oxygen <=> 3,4-Dihydroxyphenylacetaldehyde + Ammonia + Hydrogen peroxide (R04300, EC 1.4.3.4). Catalysed by monoamine oxidase: QQ39_15160.
L-Tyrosine <=> 3-(4-Hydroxyphenyl)pyruvate. L-Tyrosine + 2-Oxoglutarate <=> 3-(4-Hydroxyphenyl)pyruvate + L-Glutamate (R00734, EC 2.6.1.1, 2.6.1.57, 2.6.1.9). Catalysed by aspartate aminotransferase: QQ39_11335; histidinol-phosphate aminotransferase: QQ39_10840, QQ39_12840; aromatic-amino-acid transaminase: QQ39_10650.
Dimethylallyl diphosphate <=> tRNA containing 6-isopentenyladenosine. Dimethylallyl diphosphate + tRNA adenine <=> Diphosphate + tRNA containing 6-isopentenyladenosine (R01122, EC 2.5.1.75). Catalysed by tRNA dimethylallyltransferase: miaA (QQ39_02125).
Dimethylallyl diphosphate <=> 1-Hydroxy-2-methyl-2-butenyl 4-diphosphate. Dimethylallyl diphosphate + 2 Oxidized ferredoxin + H2O <=> 1-Hydroxy-2-methyl-2-butenyl 4-diphosphate + 2 Reduced ferredoxin + 2 H+ (R08210, EC 1.17.7.4). Catalysed by 4-hydroxy-3-methylbut-2-en-1-yl diphosphate reductase: ispH.
Menaquinone <=> Menaquinol. Menaquinone + H+ + NADH <=> Menaquinol + NAD+ (R02964, EC 1.6.5.2). Catalysed by NAD(P)H dehydrogenase (quinone): QQ39_07600.
Phylloquinol <=> Phylloquinone. Phylloquinone + NADH + H+ <=> Phylloquinol + NAD+ (R03816, EC 1.6.5.2). Catalysed by NAD(P)H dehydrogenase (quinone): QQ39_07600.
L-Valine <=> 3-Methyl-2-oxobutanoic acid. L-Valine + Pyruvate <=> 3-Methyl-2-oxobutanoic acid + L-Alanine (R01215, EC 2.6.1.66). Catalysed by valine--pyruvate aminotransferase: avtA (QQ39_00605); alanine-synthesizing transaminase: QQ39_12130.
2-Oxoglutarate <=> Succinyl-CoA. 2-Oxoglutarate + CoA + NAD+ <=> Succinyl-CoA + CO2 + NADH + H+ (R08549, EC 1.2.1.105). Catalysed by 2-oxoglutarate dehydrogenase E1 component: QQ39_07325; dihydrolipoyl dehydrogenase: QQ39_04600, QQ39_16700; 2-oxoglutarate dehydrogenase E2 component (dihydrolipoamide succinyltransferase): QQ39_07330.
L-Glutamate <=> 2-Oxoglutarate. 2 L-Glutamate + NADP+ <=> L-Glutamine + 2-Oxoglutarate + NADPH + H+ (R00114, EC 1.4.1.13). Catalysed by glutamate synthase (NADPH) large chain: gltB (QQ39_15250); glutamate synthase (NADPH) small chain: QQ39_15255.
L-Glutamate <=> L-Glutamyl 5-phosphate. ATP + L-Glutamate <=> ADP + L-Glutamyl 5-phosphate (R00239, EC 2.7.2.11). Catalysed by glutamate 5-kinase: QQ39_12510.
L-Glutamate <=> N-Acetyl-L-glutamate. Acetyl-CoA + L-Glutamate <=> CoA + N-Acetyl-L-glutamate (R00259, EC 2.3.1.1). Catalysed by amino-acid N-acetyltransferase: QQ39_14195.
N-Acetyl-L-glutamate <=> N-Acetyl-L-glutamate 5-phosphate. ATP + N-Acetyl-L-glutamate <=> ADP + N-Acetyl-L-glutamate 5-phosphate (R02649, EC 2.7.2.8). Catalysed by acetylglutamate kinase: QQ39_16725.
Uroporphyrinogen I <=> Coproporphyrinogen I. Uroporphyrinogen I <=> Coproporphyrinogen I + 4 CO2 (R04972, EC 4.1.1.37). Catalysed by uroporphyrinogen decarboxylase: hemE.
Heme <=> Heme O. Heme + H2O + trans,trans-Farnesyl diphosphate <=> Heme O + Diphosphate (R07411, EC 2.5.1.141). Catalysed by heme o synthase: QQ39_02555.
3-Phospho-D-glycerate <=> 3-Phospho-D-glyceroyl phosphate. ATP + 3-Phospho-D-glycerate <=> ADP + 3-Phospho-D-glyceroyl phosphate (R01512, EC 2.7.2.3). Catalysed by phosphoglycerate kinase: QQ39_03135.
3-Phospho-D-glycerate <=> 3-Phosphonooxypyruvate. 3-Phospho-D-glycerate + NAD+ <=> 3-Phosphonooxypyruvate + NADH + H+ (R01513, EC 1.1.1.95). Catalysed by D-3-phosphoglycerate dehydrogenase / 2-oxoglutarate reductase: QQ39_03185.
L-Serine <=> Pyruvate. L-Serine <=> Pyruvate + Ammonia (R00220, EC 4.3.1.17, 4.3.1.19). Catalysed by L-serine dehydratase: QQ39_09245; threonine dehydratase: QQ39_00575, QQ39_17790.
L-Serine <=> O-Phospho-L-serine. O-Phospho-L-serine + H2O <=> L-Serine + Orthophosphate (R00582, EC 3.1.3.3). Catalysed by phosphoserine phosphatase: serB (QQ39_03850).
O-Phospho-L-serine <=> 3-Phosphonooxypyruvate. O-Phospho-L-serine + 2-Oxoglutarate <=> 3-Phosphonooxypyruvate + L-Glutamate (R04173, EC 2.6.1.52). Catalysed by phosphoserine aminotransferase: QQ39_11430.
L-Cystathionine <=> L-Homocysteine. L-Cystathionine + H2O <=> L-Homocysteine + Ammonia + Pyruvate (R01286, EC 4.4.1.13). Catalysed by cysteine-S-conjugate beta-lyase: QQ39_00930; cysteine-S-conjugate beta-lyase: QQ39_10150.
L-Homocysteine <=> L-Methionine. 5-Methyltetrahydrofolate + L-Homocysteine <=> Tetrahydrofolate + L-Methionine (R00946, EC 2.1.1.13). Catalysed by 5-methyltetrahydrofolate--homocysteine methyltransferase: metH (QQ39_15795).
2-(2'-Methylthio)ethylmalic acid <=> 3-(2'-Methylthio)ethylmalic acid (R08620, EC 4.2.1.170). Catalysed by 3-isopropylmalate/(R)-2-methylmalate dehydratase large subunit: QQ39_04395.
2-Oxo-5-methylthiopentanoic acid <=> Homomethionine. 2-Oxo-5-methylthiopentanoic acid + L-Amino acid <=> Homomethionine + 2-Oxo acid (R08622, EC 2.6.1.-). Catalysed by branched-chain amino acid aminotransferase: QQ39_17800.
L-Homocysteine <=> L-Methionine. 5-Methyltetrahydropteroyltri-L-glutamate + L-Homocysteine <=> Tetrahydropteroyltri-L-glutamate + L-Methionine (R04405, EC 2.1.1.14). Catalysed by 5-methyltetrahydropteroyltriglutamate--homocysteine methyltransferase: QQ39_17525.
D-Glycerate <=> 2-Phospho-D-glycerate. D-Glycerate + ATP <=> 2-Phospho-D-glycerate + ADP (R08572, EC 2.7.1.165). Catalysed by glycerate 2-kinase: QQ39_03405, QQ39_04705.
2-Phospho-D-glycerate <=> Phosphoenolpyruvate. 2-Phospho-D-glycerate <=> Phosphoenolpyruvate + H2O (R00658, EC 4.2.1.11). Catalysed by enolase 1/2/3: eno (QQ39_05425).
2-Phospho-D-glycerate <=> 3-Phospho-D-glycerate (R01518, EC 5.4.2.11, 5.4.2.12). Catalysed by 2,3-bisphosphoglycerate-dependent phosphoglycerate mutase: gpmA (QQ39_07425); 2,3-bisphosphoglycerate-independent phosphoglycerate mutase: QQ39_16995; 2,3-bisphosphoglycerate-dependent phosphoglycerate mutase: QQ39_03895.
Ammonia <=> Carbamoyl phosphate. ATP + Ammonia + HCO3- <=> ADP + Carbamoyl phosphate + H2O (R00150, EC 2.7.2.2). Catalysed by carbamate kinase: QQ39_10705.
Ammonia <=> L-Glutamine. L-Glutamine + H2O <=> L-Glutamate + Ammonia (R00256, EC 6.3.5.5). Catalysed by carbamoyl-phosphate synthase large subunit: carB; carbamoyl-phosphate synthase small subunit: QQ39_04015.
L-Proline <=> (S)-1-Pyrroline-5-carboxylate. L-Proline + NAD+ <=> (S)-1-Pyrroline-5-carboxylate + NADH + H+ (R01248, EC 1.5.1.2). Catalysed by pyrroline-5-carboxylate reductase: QQ39_03050.
L-Proline <=> (S)-1-Pyrroline-5-carboxylate. L-Proline + NADP+ <=> (S)-1-Pyrroline-5-carboxylate + NADPH + H+ (R01251, EC 1.5.1.2). Catalysed by pyrroline-5-carboxylate reductase: QQ39_03050.
L-Proline <=> (S)-1-Pyrroline-5-carboxylate. L-Proline + Quinone <=> (S)-1-Pyrroline-5-carboxylate + Hydroquinone (R01253, EC 1.5.5.2). Catalysed by RHH-type transcriptional regulator, proline utilization regulon repressor / proline dehydrogenase / delta 1-pyrroline-5-carboxylate dehydrogenase: putA (QQ39_07630).
ATP + Glycerol <=> ADP + sn-Glycerol 3-phosphate (R00847, EC 2.7.1.30). Catalysed by glycerol kinase: QQ39_14425, glpK (QQ39_16815).
Phosphatidate <=> CDP-diacylglycerol. CDP-diacylglycerol + H2O <=> CMP + Phosphatidate (R01797, EC 3.6.1.26). Catalysed by CDP-diacylglycerol pyrophosphatase: QQ39_03035.
CDP-diacylglycerol <=> Phosphatidylserine. CDP-diacylglycerol + L-Serine <=> CMP + Phosphatidylserine (R01800, EC 2.7.8.8). Catalysed by CDP-diacylglycerol---serine O-phosphatidyltransferase: pssA (QQ39_13800).
Phosphatidylserine <=> Phosphatidylethanolamine. Phosphatidylserine <=> Phosphatidylethanolamine + CO2 (R02055, EC 4.1.1.65). Catalysed by phosphatidylserine decarboxylase: QQ39_02015.
Phosphatidylethanolamine <=> Phosphatidate. Phosphatidylethanolamine + H2O <=> Ethanolamine + Phosphatidate (R02051, EC 3.1.4.4). Catalysed by phospholipase D1/2: QQ39_07275.
Phosphatidate <=> CDP-diacylglycerol. CTP + Phosphatidate <=> Diphosphate + CDP-diacylglycerol (R01799, EC 2.7.7.41). Catalysed by phosphatidate cytidylyltransferase: QQ39_06935, cdsA (QQ39_14005).
Phosphatidylcholine <=> Phosphatidate. Phosphatidylcholine + H2O <=> Phosphatidate + Choline (R01310, EC 3.1.4.4). Catalysed by phospholipase D1/2: QQ39_07275.
Phosphatidate <=> 1-Acyl-sn-glycerol 3-phosphate. Phosphatidate + CoA <=> 1-Acyl-sn-glycerol 3-phosphate + Acyl-CoA (R02241, EC 2.3.1.51). Catalysed by 1-acyl-sn-glycerol-3-phosphate acyltransferase: QQ39_14640.
1,2-Diacyl-sn-glycerol <=> Phosphatidate. ATP + 1,2-Diacyl-sn-glycerol <=> ADP + Phosphatidate (R02240, EC 2.7.1.107). Catalysed by diacylglycerol kinase (ATP): QQ39_15720.
ADP <=> ATP. ATP + NDP <=> ADP + Nucleoside triphosphate (R00331, EC 2.7.4.6). Catalysed by nucleoside-diphosphate kinase: QQ39_13625.
L-Glutamate 5-semialdehyde <=> L-Glutamyl 5-phosphate. L-Glutamate 5-semialdehyde + Orthophosphate + NADP+ <=> L-Glutamyl 5-phosphate + NADPH + H+ (R03313, EC 1.2.1.41). Catalysed by glutamate-5-semialdehyde dehydrogenase: QQ39_12505.
N-Acetyl-L-glutamate 5-semialdehyde <=> N-Acetyl-L-glutamate 5-phosphate. N-Acetyl-L-glutamate 5-semialdehyde + Orthophosphate + NADP+ <=> N-Acetyl-L-glutamate 5-phosphate + NADPH + H+ (R03443, EC 1.2.1.38). Catalysed by N-acetyl-gamma-glutamyl-phosphate reductase: QQ39_16730.
S-Adenosylmethioninamine + Putrescine <=> Spermidine. S-Adenosylmethioninamine + Putrescine <=> 5'-Methylthioadenosine + Spermidine (R01920, EC 2.5.1.16). Catalysed by spermidine synthase: QQ39_13500.
sn-Glycerol 3-phosphate <=> Glycerone phosphate. sn-Glycerol 3-phosphate + NAD+ <=> Glycerone phosphate + NADH + H+ (R00842, EC 1.1.1.94). Catalysed by glycerol-3-phosphate dehydrogenase (NAD(P)+): QQ39_16980.
sn-Glycerol 3-phosphate <=> Glycerone phosphate. sn-Glycerol 3-phosphate + NADP+ <=> Glycerone phosphate + NADPH + H+ (R00844, EC 1.1.1.94). Catalysed by glycerol-3-phosphate dehydrogenase (NAD(P)+): QQ39_16980.
sn-Glycerol 3-phosphate <=> Glycerone phosphate. sn-Glycerol 3-phosphate + FAD <=> Glycerone phosphate + FADH2 (R00848, EC 1.1.5.3). Catalysed by glycerol-3-phosphate dehydrogenase: QQ39_01205, glpD (QQ39_01285), QQ39_14420; glycerol-3-phosphate dehydrogenase subunit B: QQ39_01210; glycerol-3-phosphate dehydrogenase subunit C: glpC (QQ39_01215).
sn-Glycerol 3-phosphate <=> 1-Acyl-sn-glycerol 3-phosphate. sn-Glycerol 3-phosphate + Acyl-CoA <=> 1-Acyl-sn-glycerol 3-phosphate + CoA (R00851, EC 2.3.1.15). Catalysed by glycerol-3-phosphate O-acyltransferase: QQ39_15725.
sn-Glycerol 3-phosphate <=> 1-Acyl-sn-glycerol 3-phosphate. Acyl phosphate + sn-Glycerol 3-phosphate <=> 1-Acyl-sn-glycerol 3-phosphate + Orthophosphate (R12241, EC 2.3.1.275). Catalysed by acyl phosphate:glycerol-3-phosphate acyltransferase: QQ39_14765.
D-Ribulose 5-phosphate <=> D-Xylulose 5-phosphate (R01529, EC 5.1.3.1). Catalysed by ribulose-phosphate 3-epimerase: QQ39_01425.
2-Polyprenyl-6-methoxyphenol <=> 2-Polyprenyl-6-methoxy-1,4-benzoquinone. 2-Polyprenyl-6-methoxyphenol + Oxygen <=> 2-Polyprenyl-6-methoxy-1,4-benzoquinone + H2O (R08773, EC 1.14.13.-). Catalysed by 2-octaprenyl-6-methoxyphenol hydroxylase: QQ39_03225.
2-Polyprenyl-6-methoxy-1,4-benzoquinone <=> 2-Polyprenyl-3-methyl-6-methoxy-1,4-benzoquinone. 2-Polyprenyl-6-methoxy-1,4-benzoquinone + S-Adenosyl-L-methionine <=> 2-Polyprenyl-3-methyl-6-methoxy-1,4-benzoquinone + S-Adenosyl-L-homocysteine (R08774). Catalysed by demethylmenaquinone methyltransferase / 2-methoxy-6-polyprenyl-1,4-benzoquinol methylase: ubiE.
2-Polyprenyl-3-methyl-6-methoxy-1,4-benzoquinone <=> 2-Polyprenyl-3-methyl-5-hydroxy-6-methoxy-1,4-benzoquinone. 2-Polyprenyl-3-methyl-6-methoxy-1,4-benzoquinone + Reduced acceptor + Oxygen <=> 2-Polyprenyl-3-methyl-5-hydroxy-6-methoxy-1,4-benzoquinone + Acceptor + H2O (R08775, EC 1.14.13.-). Catalysed by 3-demethoxyubiquinol 3-hydroxylase: ubiF.
D-Fructose 6-phosphate <=> D-Fructose 1,6-bisphosphate. ATP + D-Fructose 6-phosphate <=> ADP + D-Fructose 1,6-bisphosphate (R00756, EC 2.7.1.11). Catalysed by 6-phosphofructokinase 1: QQ39_16945.
D-Fructose 1,6-bisphosphate <=> Glycerone phosphate + D-Glyceraldehyde 3-phosphate (R01068, EC 4.1.2.13). Catalysed by fructose-bisphosphate aldolase, class II: QQ39_03140.
D-Glyceraldehyde 3-phosphate <=> Glycerone phosphate (R01015, EC 5.3.1.1). Catalysed by triosephosphate isomerase (TIM): QQ39_16940.
D-Glyceraldehyde 3-phosphate <=> 3-Phospho-D-glyceroyl phosphate. D-Glyceraldehyde 3-phosphate + Orthophosphate + NAD+ <=> 3-Phospho-D-glyceroyl phosphate + NADH + H+ (R01061, EC 1.2.1.12). Catalysed by glyceraldehyde 3-phosphate dehydrogenase (phosphorylating): QQ39_11260.
D-Glyceraldehyde 3-phosphate + D-Fructose 6-phosphate <=> D-Erythrose 4-phosphate + D-Xylulose 5-phosphate. D-Fructose 6-phosphate + D-Glyceraldehyde 3-phosphate <=> D-Erythrose 4-phosphate + D-Xylulose 5-phosphate (R01067, EC 2.2.1.1). Catalysed by transketolase: QQ39_03130, QQ39_15025.
D-Glyceraldehyde 3-phosphate + Sedoheptulose 7-phosphate <=> D-Xylulose 5-phosphate + D-Ribose 5-phosphate. Sedoheptulose 7-phosphate + D-Glyceraldehyde 3-phosphate <=> D-Ribose 5-phosphate + D-Xylulose 5-phosphate (R01641, EC 2.2.1.1). Catalysed by transketolase: QQ39_03130, QQ39_15025.
D-Ribose 5-phosphate <=> 5-Phospho-alpha-D-ribose 1-diphosphate. ATP + D-Ribose 5-phosphate <=> AMP + 5-Phospho-alpha-D-ribose 1-diphosphate (R01049, EC 2.7.6.1). Catalysed by ribose-phosphate pyrophosphokinase: QQ39_10350.
D-Ribose 5-phosphate <=> D-Ribulose 5-phosphate (R01056, EC 5.3.1.6). Catalysed by ribose 5-phosphate isomerase A: QQ39_03180; ribose 5-phosphate isomerase B: QQ39_15015.
D-Glyceraldehyde 3-phosphate + Sedoheptulose 7-phosphate <=> D-Erythrose 4-phosphate + D-Fructose 6-phosphate. Sedoheptulose 7-phosphate + D-Glyceraldehyde 3-phosphate <=> D-Erythrose 4-phosphate + D-Fructose 6-phosphate (R08575, EC 2.2.1.2). Catalysed by transaldolase: QQ39_03940, QQ39_15020.
D-Fructose 6-phosphate <=> D-Fructose 1,6-bisphosphate. D-Fructose 1,6-bisphosphate + H2O <=> D-Fructose 6-phosphate + Orthophosphate (R00762, EC 3.1.3.11). Catalysed by fructose-1,6-bisphosphatase II: QQ39_16820; fructose-1,6-bisphosphatase I: QQ39_02290.
2-Oxoadipate <=> Glutaryl-CoA. 2-Oxoadipate + CoA + NAD+ <=> Glutaryl-CoA + CO2 + NADH + H+ (R01933, EC 1.2.1.-). Catalysed by dihydrolipoyl dehydrogenase: QQ39_04600, QQ39_16700; 2-oxoglutarate dehydrogenase E2 component (dihydrolipoamide succinyltransferase): QQ39_07330.
Indole <=> L-Tryptophan. L-Serine + Indole <=> L-Tryptophan + H2O (R00674, EC 4.2.1.20). Catalysed by tryptophan synthase alpha chain: QQ39_08950; tryptophan synthase beta chain: QQ39_08955.
S-Adenosyl-L-methionine <=> S-Adenosylmethioninamine. S-Adenosyl-L-methionine + H+ <=> S-Adenosylmethioninamine + CO2 (R00178, EC 4.1.1.50). Catalysed by S-adenosylmethionine decarboxylase: QQ39_13505.
meso-2,6-Diaminoheptanedioate <=> L-2-Amino-6-oxoheptanedioate. meso-2,6-Diaminoheptanedioate + NADP+ + H2O <=> L-2-Amino-6-oxoheptanedioate + Ammonia + NADPH + H+ (R02755, EC 1.4.1.16). Catalysed by diaminopimelate dehydrogenase: QQ39_04950.
L-Arginine <=> Agmatine. L-Arginine <=> Agmatine + CO2 (R00566, EC 4.1.1.19). Catalysed by arginine decarboxylase: QQ39_09705; arginine decarboxylase: QQ39_03105.
Agmatine <=> Putrescine. Agmatine + H2O <=> Putrescine + Urea (R01157, EC 3.5.3.11). Catalysed by agmatinase: QQ39_03115.
Prephenate <=> 3-(4-Hydroxyphenyl)pyruvate. Prephenate + NAD+ <=> 3-(4-Hydroxyphenyl)pyruvate + CO2 + NADH + H+ (R01728, EC 1.3.1.12). Catalysed by chorismate mutase / prephenate dehydrogenase: tyrA.
Isocitrate <=> Oxalosuccinate. Isocitrate + NADP+ <=> Oxalosuccinate + NADPH + H+ (R01899, EC 1.1.1.42). Catalysed by isocitrate dehydrogenase: QQ39_07940.
Oxalosuccinate <=> 2-Oxoglutarate. Oxalosuccinate <=> 2-Oxoglutarate + CO2 (R00268, EC 1.1.1.42). Catalysed by isocitrate dehydrogenase: QQ39_07940.
(S)-Malate <=> Fumarate. (S)-Malate <=> Fumarate + H2O (R01082, EC 4.2.1.2). Catalysed by fumarate hydratase, class I: QQ39_17110; fumarate hydratase, class II: fumC (QQ39_09410).
D-Glucose 1-phosphate <=> alpha-D-Glucose 6-phosphate (R00959, EC 5.4.2.2). Catalysed by phosphoglucomutase: QQ39_07205.
alpha-D-Glucose 6-phosphate <=> beta-D-Glucose 6-phosphate (R02739, EC 5.1.3.15, 5.3.1.9). Catalysed by glucose-6-phosphate 1-epimerase: QQ39_11265; glucose-6-phosphate isomerase: pgi (QQ39_15745).
beta-D-Glucose 6-phosphate <=> D-Glucono-1,5-lactone 6-phosphate. beta-D-Glucose 6-phosphate + NADP+ <=> D-Glucono-1,5-lactone 6-phosphate + NADPH + H+ (R02736, EC 1.1.1.363, 1.1.1.49). Catalysed by glucose-6-phosphate 1-dehydrogenase: QQ39_09960.
D-Glucono-1,5-lactone 6-phosphate <=> 6-Phospho-D-gluconate. D-Glucono-1,5-lactone 6-phosphate + H2O <=> 6-Phospho-D-gluconate (R02035, EC 3.1.1.31). Catalysed by 6-phosphogluconolactonase: QQ39_09955; 6-phosphogluconolactonase: QQ39_10140.
6-Phospho-D-gluconate <=> D-Ribulose 5-phosphate. 6-Phospho-D-gluconate + NADP+ <=> D-Ribulose 5-phosphate + CO2 + NADPH + H+ (R01528, EC 1.1.1.44). Catalysed by 6-phosphogluconate dehydrogenase: QQ39_11725.
6-Phospho-D-gluconate <=> D-Ribulose 5-phosphate. 6-Phospho-D-gluconate + NAD+ <=> D-Ribulose 5-phosphate + CO2 + NADH + H+ (R10221, EC 1.1.1.343). Catalysed by 6-phosphogluconate dehydrogenase: QQ39_11725.
beta-D-Glucose 6-phosphate <=> D-Glucono-1,5-lactone 6-phosphate. beta-D-Glucose 6-phosphate + NAD+ <=> D-Glucono-1,5-lactone 6-phosphate + NADH + H+ (R10907, EC 1.1.1.363). Catalysed by glucose-6-phosphate 1-dehydrogenase: QQ39_09960.
alpha-D-Glucose 6-phosphate <=> beta-D-Fructose 6-phosphate (R02740, EC 5.3.1.9). Catalysed by glucose-6-phosphate isomerase: pgi.
alpha-D-Glucose 6-phosphate <=> D-Fructose 6-phosphate (R13199, EC 5.3.1.9). Catalysed by glucose-6-phosphate isomerase: pgi.
D-Glucose 1-phosphate <=> D-Glucose 6-phosphate (R08639, EC 5.4.2.2). Catalysed by phosphoglucomutase: QQ39_07205.
D-Glucose <=> D-Glucono-1,5-lactone. D-Glucose + Quinone <=> D-Glucono-1,5-lactone + Hydroquinone (R00305, EC 1.1.5.9). Catalysed by glucose dehydrogenase: QQ39_17155.
D-Gluconic acid <=> 6-Phospho-D-gluconate. ATP + D-Gluconic acid <=> ADP + 6-Phospho-D-gluconate (R01737, EC 2.7.1.12). Catalysed by gluconokinase: idnK (QQ39_17555).
D-Glucose 6-phosphate <=> D-Fructose 6-phosphate (R00771, EC 5.3.1.9). Catalysed by glucose-6-phosphate isomerase: pgi.
1D-myo-Inositol 3-phosphate <=> myo-Inositol. 1D-myo-Inositol 3-phosphate + H2O <=> myo-Inositol + Orthophosphate (R01187, EC 3.1.3.25). Catalysed by myo-inositol-1(or 4)-monophosphatase: QQ39_13695.
myo-Inositol <=> 2,4,6/3,5-Pentahydroxycyclohexanone. myo-Inositol + NAD+ <=> 2,4,6/3,5-Pentahydroxycyclohexanone + NADH + H+ (R01183, EC 1.1.1.18). Catalysed by myo-inositol 2-dehydrogenase / D-chiro-inositol 1-dehydrogenase: QQ39_01170.
Starch <=> D-Glucose 1-phosphate. Starch + Orthophosphate <=> Amylose + D-Glucose 1-phosphate (R02111, EC 2.4.1.1). Catalysed by glycogen phosphorylase: QQ39_07655; 4-alpha-glucanotransferase: malQ (QQ39_07650).
L-Homoserine <=> O-Succinyl-L-homoserine. Succinyl-CoA + L-Homoserine <=> CoA + O-Succinyl-L-homoserine (R01777, EC 2.3.1.46). Catalysed by homoserine O-succinyltransferase/O-acetyltransferase: QQ39_15800.
O-Succinyl-L-homoserine <=> Succinate + L-Cystathionine. O-Succinyl-L-homoserine + L-Cysteine <=> L-Cystathionine + Succinate (R03260, EC 2.5.1.48). Catalysed by cystathionine gamma-synthase: QQ39_16755.
Succinate <=> Succinyl-CoA. ATP + Succinate + CoA <=> ADP + Orthophosphate + Succinyl-CoA (R00405, EC 6.2.1.5). Catalysed by succinyl-CoA synthetase alpha subunit: QQ39_07340; succinyl-CoA synthetase beta subunit: sucC (QQ39_07335).
Succinate <=> Fumarate. Quinone + Succinate <=> Hydroquinone + Fumarate (R02164, EC 1.3.5.1). Catalysed by succinate dehydrogenase flavoprotein subunit: QQ39_01995, QQ39_16080; succinate dehydrogenase iron-sulfur subunit: QQ39_01990, QQ39_16085; succinate dehydrogenase subunit C: QQ39_01985, QQ39_16090; succinate dehydrogenase subunit D: QQ39_01980, QQ39_16095.
L-Threonine <=> 2-Oxobutanoate. L-Threonine <=> 2-Oxobutanoate + Ammonia (R00996, EC 4.3.1.19). Catalysed by threonine dehydratase: QQ39_00575, QQ39_17790.
Fe-coproporphyrin III <=> Coproporphyrin III. Fe-coproporphyrin III + 2 H+ <=> Coproporphyrin III + Fe2+ (R11329, EC 4.99.1.9). Catalysed by protoporphyrin/coproporphyrin ferrochelatase: QQ39_06135.
Aminofructose 6-phosphate <=> Iminoerythrose 4-phosphate. Aminofructose 6-phosphate + D-Ribose 5-phosphate <=> Iminoerythrose 4-phosphate + Sedoheptulose 7-phosphate (R06590, EC 2.2.1.1). Catalysed by transketolase: QQ39_03130, QQ39_15025.
AMP <=> ADP. ATP + AMP <=> 2 ADP (R00127, EC 2.7.4.3). Catalysed by adenylate kinase: adk (QQ39_06130).
IMP <=> 1-(5'-Phosphoribosyl)-5-formamido-4-imidazolecarboxamide. IMP + H2O <=> 1-(5'-Phosphoribosyl)-5-formamido-4-imidazolecarboxamide (R01127, EC 3.5.4.10). Catalysed by phosphoribosylaminoimidazolecarboxamide formyltransferase / IMP cyclohydrolase: purH (QQ39_15830).
IMP <=> Xanthosine 5'-phosphate. IMP + NAD+ + H2O <=> Xanthosine 5'-phosphate + NADH + H+ (R01130, EC 1.1.1.205). Catalysed by IMP dehydrogenase: QQ39_13555.
Xanthosine 5'-phosphate <=> Xanthine. Xanthosine 5'-phosphate + Diphosphate <=> Xanthine + 5-Phospho-alpha-D-ribose 1-diphosphate (R02142, EC 2.4.2.22, 2.4.2.8). Catalysed by hypoxanthine phosphoribosyltransferase: QQ39_13460; xanthine phosphoribosyltransferase: QQ39_12555.
Xanthosine 5'-phosphate <=> Xanthosine. Xanthosine 5'-phosphate + H2O <=> Xanthosine + Orthophosphate (R02719, EC 3.1.3.5). Catalysed by 5'-nucleotidase: QQ39_10265; 5'/3'-nucleotidase: surE (QQ39_05500).
Xanthosine <=> Xanthine. Xanthosine + Orthophosphate <=> Xanthine + alpha-D-Ribose 1-phosphate (R02297, EC 2.4.2.1). Catalysed by purine-nucleoside phosphorylase: QQ39_07470; purine-nucleoside phosphorylase: deoD (QQ39_14610); purine/pyrimidine-nucleoside phosphorylase: QQ39_09280.
L-Asparagine <=> L-Aspartate. ATP + L-Aspartate + Ammonia <=> AMP + Diphosphate + L-Asparagine (R00483, EC 6.3.1.1). Catalysed by aspartate--ammonia ligase: QQ39_17880.
L-Asparagine <=> L-Aspartate. L-Asparagine + H2O <=> L-Aspartate + Ammonia (R00485, EC 3.5.1.1). Catalysed by L-asparaginase: ansA (QQ39_11245), ansB (QQ39_11440).
Sulfate <=> Adenylyl sulfate. ATP + Sulfate <=> Diphosphate + Adenylyl sulfate (R00529, EC 2.7.7.4). Catalysed by sulfate adenylyltransferase subunit 1: cysN (QQ39_06200); sulfate adenylyltransferase subunit 2: QQ39_06195.
L-Asparagine <=> L-Aspartate. ATP + L-Aspartate + L-Glutamine + H2O <=> AMP + Diphosphate + L-Asparagine + L-Glutamate (R00578, EC 6.3.5.4). Catalysed by asparagine synthase (glutamine-hydrolysing): asnB (QQ39_07135).
N-Acetylornithine <=> L-Ornithine. N-Acetylornithine + H2O <=> Acetate + L-Ornithine (R00669, EC 3.5.1.16). Catalysed by acetylornithine deacetylase: QQ39_16735.
Ethanol <=> Acetaldehyde. Ethanol + NADP+ <=> Acetaldehyde + NADPH + H+ (R00746, EC 1.1.1.2). Catalysed by alcohol dehydrogenase (NADP+): QQ39_14375.
Ethanol <=> Acetaldehyde. Ethanol + NAD+ <=> Acetaldehyde + NADH + H+ (R00754, EC 1.1.1.1). Catalysed by S-(hydroxymethyl)glutathione dehydrogenase / alcohol dehydrogenase: QQ39_09785; acetaldehyde dehydrogenase / alcohol dehydrogenase: QQ39_11160; alcohol dehydrogenase: QQ39_00695.
5-Phosphoribosylamine <=> 5-Phospho-alpha-D-ribose 1-diphosphate. 5-Phosphoribosylamine + Diphosphate + L-Glutamate <=> L-Glutamine + 5-Phospho-alpha-D-ribose 1-diphosphate + H2O (R01072, EC 2.4.2.14). Catalysed by amidophosphoribosyltransferase: QQ39_12210.
L-Leucine <=> 4-Methyl-2-oxopentanoate. L-Leucine + 2-Oxoglutarate <=> 4-Methyl-2-oxopentanoate + L-Glutamate (R01090, EC 2.6.1.42). Catalysed by branched-chain amino acid aminotransferase: QQ39_17800.
N-Acetylornithine <=> N-Acetyl-L-glutamate 5-semialdehyde. N-Acetylornithine + 2-Oxoglutarate <=> N-Acetyl-L-glutamate 5-semialdehyde + L-Glutamate (R02283, EC 2.6.1.11). Catalysed by acetylornithine/N-succinyldiaminopimelate aminotransferase: argD (QQ39_01495).
Prunasin <=> Mandelonitrile. Prunasin + H2O <=> Mandelonitrile + D-Glucose (R02558, EC 3.2.1.21). Catalysed by beta-glucosidase: QQ39_09090.
Prunasin <=> Amygdalin. Prunasin + D-Glucose <=> Amygdalin + H2O (R02985, EC 3.2.1.21). Catalysed by beta-glucosidase: QQ39_09090.
5-Phosphoribosylamine <=> 5'-Phosphoribosylglycinamide. ATP + 5-Phosphoribosylamine + Glycine <=> ADP + Orthophosphate + 5'-Phosphoribosylglycinamide (R04144, EC 6.3.4.13). Catalysed by phosphoribosylamine---glycine ligase: QQ39_15835.
5'-Phosphoribosylglycinamide <=> 5'-Phosphoribosyl-N-formylglycinamide. 10-Formyltetrahydrofolate + 5'-Phosphoribosylglycinamide <=> Tetrahydrofolate + 5'-Phosphoribosyl-N-formylglycinamide (R04325, EC 2.1.2.2). Catalysed by phosphoribosylglycinamide formyltransferase 1: purN (QQ39_13350).
5'-Phosphoribosyl-N-formylglycinamide <=> 2-(Formamido)-N1-(5'-phosphoribosyl)acetamidine. ATP + 5'-Phosphoribosyl-N-formylglycinamide + L-Glutamine + H2O <=> ADP + Orthophosphate + 2-(Formamido)-N1-(5'-phosphoribosyl)acetamidine + L-Glutamate (R04463, EC 6.3.5.3). Catalysed by phosphoribosylformylglycinamidine synthase: QQ39_13755.
2-(Formamido)-N1-(5'-phosphoribosyl)acetamidine <=> Aminoimidazole ribotide. ATP + 2-(Formamido)-N1-(5'-phosphoribosyl)acetamidine <=> ADP + Orthophosphate + Aminoimidazole ribotide (R04208, EC 6.3.3.1). Catalysed by phosphoribosylformylglycinamidine cyclo-ligase: QQ39_13345.
Aminoimidazole ribotide <=> 5-Carboxyamino-1-(5-phospho-D-ribosyl)imidazole. ATP + Aminoimidazole ribotide + HCO3- <=> ADP + Orthophosphate + 5-Carboxyamino-1-(5-phospho-D-ribosyl)imidazole (R07404, EC 6.3.4.18). Catalysed by 5-(carboxyamino)imidazole ribonucleotide synthase: QQ39_06320.
5-Carboxyamino-1-(5-phospho-D-ribosyl)imidazole <=> 1-(5-Phospho-D-ribosyl)-5-amino-4-imidazolecarboxylate (R07405, EC 5.4.99.18). Catalysed by 5-(carboxyamino)imidazole ribonucleotide mutase: purE (QQ39_06325).
1-(5-Phospho-D-ribosyl)-5-amino-4-imidazolecarboxylate <=> 1-(5'-Phosphoribosyl)-5-amino-4-(N-succinocarboxamide)-imidazole. ATP + 1-(5-Phospho-D-ribosyl)-5-amino-4-imidazolecarboxylate + L-Aspartate <=> ADP + Orthophosphate + 1-(5'-Phosphoribosyl)-5-amino-4-(N-succinocarboxamide)-imidazole (R04591, EC 6.3.2.6). Catalysed by phosphoribosylaminoimidazole-succinocarboxamide synthase: QQ39_13285.
1-(5'-Phosphoribosyl)-5-amino-4-(N-succinocarboxamide)-imidazole <=> 1-(5'-Phosphoribosyl)-5-amino-4-imidazolecarboxamide. 1-(5'-Phosphoribosyl)-5-amino-4-(N-succinocarboxamide)-imidazole <=> Fumarate + 1-(5'-Phosphoribosyl)-5-amino-4-imidazolecarboxamide (R04559, EC 4.3.2.2). Catalysed by adenylosuccinate lyase: QQ39_07915.
1-(5'-Phosphoribosyl)-5-amino-4-imidazolecarboxamide <=> 1-(5'-Phosphoribosyl)-5-formamido-4-imidazolecarboxamide. 10-Formyltetrahydrofolate + 1-(5'-Phosphoribosyl)-5-amino-4-imidazolecarboxamide <=> Tetrahydrofolate + 1-(5'-Phosphoribosyl)-5-formamido-4-imidazolecarboxamide (R04560, EC 2.1.2.3). Catalysed by phosphoribosylaminoimidazolecarboxamide formyltransferase / IMP cyclohydrolase: purH.
2-Octaprenyl-6-methoxy-1,4-benzoquinone <=> 2-Octaprenyl-3-methyl-6-methoxy-1,4-benzoquinone. 2-Octaprenyl-6-methoxy-1,4-benzoquinone + S-Adenosyl-L-methionine <=> 2-Octaprenyl-3-methyl-6-methoxy-1,4-benzoquinone + S-Adenosyl-L-homocysteine (R04990). Catalysed by demethylmenaquinone methyltransferase / 2-methoxy-6-polyprenyl-1,4-benzoquinol methylase: ubiE.
2-Octaprenyl-3-methyl-5-hydroxy-6-methoxy-1,4-benzoquinone <=> Ubiquinone-8. 2-Octaprenyl-3-methyl-5-hydroxy-6-methoxy-1,4-benzoquinone + S-Adenosyl-L-methionine <=> Ubiquinone-8 + S-Adenosyl-L-homocysteine (R05614, EC 2.1.1.64). Catalysed by 2-polyprenyl-6-hydroxyphenyl methylase / 3-demethylubiquinone-9 3-methyltransferase: QQ39_11935.
Ethanol <=> Acetaldehyde. Ethanol + Ubiquinone <=> Acetaldehyde + Ubiquinol (R09479, EC 1.1.5.5). Catalysed by alcohol dehydrogenase (quinone), cytochrome c subunit: QQ39_14370, QQ39_15150.
UDP-glucose <=> D-Glucose 1-phosphate. UTP + D-Glucose 1-phosphate <=> Diphosphate + UDP-glucose (R00289, EC 2.7.7.9). Catalysed by UTP--glucose-1-phosphate uridylyltransferase: QQ39_11180.
D-Fructose <=> D-Fructose 6-phosphate. ATP + D-Fructose <=> ADP + D-Fructose 6-phosphate (R00760, EC 2.7.1.4). Catalysed by fructokinase: QQ39_05475.
Sucrose <=> D-Fructose. Sucrose + H2O <=> D-Fructose + D-Glucose (R00801, EC 3.2.1.20). Catalysed by alpha-glucosidase: QQ39_02760.
Enzyme N6-(dihydrolipoyl)lysine + NAD+ <=> Enzyme N6-(lipoyl)lysine + NADH + H+ (R07618, EC 1.8.1.4). Catalysed by dihydrolipoyl dehydrogenase: QQ39_04600, QQ39_16700.
Sinigrin-6-phosphate + H2O <=> Allyl isothiocyanate + Sulfate + D-Glucose 6-phosphate (R13792, EC 3.2.1.86). Catalysed by 6-phospho-beta-glucosidase: QQ39_05710.

Other genes on the map:
glpE (QQ39_01270): thiosulfate sulfurtransferase [K02439; EC 2.8.1.1]
QQ39_09020: phosphate acyltransferase [K03621; EC 2.3.1.274]
QQ39_02600: SCP-2 sterol transfer family protein [K24843]

Modules complete in this genome:
Valine/isoleucine biosynthesis, pyruvate => valine / 2-oxobutanoate => isoleucine (M00019)
Cysteine biosynthesis, serine => cysteine (M00021)
Shikimate pathway, phosphoenolpyruvate + erythrose-4P => chorismate (M00022)
Tryptophan biosynthesis, chorismate => tryptophan (M00023)
Phenylalanine biosynthesis, chorismate => phenylpyruvate => phenylalanine (M00024)
Riboflavin biosynthesis, plants and bacteria, GTP => riboflavin/FMN/FAD (M00125)
Histidine biosynthesis, PRPP => histidine (M00026)
Menaquinone biosynthesis, chorismate (+ polyprenyl-PP) => menaquinol (M00116)
Ubiquinone biosynthesis, prokaryotes, chorismate (+ polyprenyl-PP) => ubiquinol (M00117)
Pantothenate biosynthesis, valine/L-aspartate => pantothenate (M00119)
Threonine biosynthesis, aspartate => homoserine => threonine (M00018)
Leucine biosynthesis, 2-oxoisovalerate => 2-oxoisocaproate (M00432)
Ubiquinone biosynthesis, O2-independent, prokaryotes, chorismate (+ polyprenyl-PP) => ubiquinol (M00989)
